One subsystem of matlab (SysBioChalmers/nomenclature-toolbox), a genome-scale metabolic model of an organism or community that the file does not name: 59 reactions and 49 genes.
The model file names no subsystems; reactions are grouped by the subsystem or pathway that their identifiers have in BiGG, VMH, KEGG or MetaCyc, so a group may be only a fragment of its pathway.

1. 2',3'-Cyclic CMP 3'-nucleotidohydrolase, EC 3.1.4.16
   H2O + 2',3'-Cyclic CMP -> 3'-CMP  (cytosol)
   Genes: kb|g.23407.CDS.113 or kb|g.23407.CDS.759 or kb|g.23407.CDS.231 or kb|g.23407.CDS.384 or kb|g.23407.CDS.216 or kb|g.23407.CDS.642 or kb|g.23407.CDS.922

2. ATP:nucleoside-diphosphate phosphatransferase, EC 2.7.4.6
   ATP + UDP <-> ADP + UTP  (cytosol)
   Genes: kb|g.23407.CDS.1555

3. UTP:ammonia ligase(ADP-forming), EC 6.3.4.2
   ATP + NH3 + UTP <-> 2 H+ + ADP + Phosphate + CTP  (cytosol)
   Genes: kb|g.23407.CDS.163

4. ATP:nucleoside-diphosphate phosphatransferase, EC 2.7.4.6
   ATP + CDP <-> ADP + CTP  (cytosol)
   Genes: kb|g.23407.CDS.1555

5. Ribonucleotide reductase: CTP, EC 1.17.4.2
   CTP + trdrd -> dCTP + H2O + trdox  (cytosol)
   Genes: kb|g.23407.CDS.966

6. dCTP:uridine 5'-phosphotransferase, EC 2.7.1.48
   Uridine + dCTP <-> UMP + dCDP  (cytosol)
   Genes: kb|g.23407.CDS.1523

7. dGTP:uridine 5'-phosphotransferase, EC 2.7.1.48
   Uridine + dGTP <-> UMP + dGDP  (cytosol)
   Genes: kb|g.23407.CDS.1523

8. dTTP:uridine 5'-phosphotransferase, EC 2.7.1.48
   Uridine + TTP <-> UMP + dTDP  (cytosol)
   Genes: kb|g.23407.CDS.1523

9. Uridine 5'-monophosphate phosphohydrolase, EC 3.1.3.5
   UMP + H2O -> H+ + Uridine + Phosphate  (cytosol)
   Genes: kb|g.23407.CDS.1670 or kb|g.23407.CDS.1534

10. ITP:uridine 5'-phosphotransferase, EC 2.7.1.48
   Uridine + ITP <-> UMP + IDP  (cytosol)
   Genes: kb|g.23407.CDS.1523

11. ITP:cytidine 5'-phosphotransferase, EC 2.7.1.48
   Cytidine + ITP <-> CMP + IDP  (cytosol)
   Genes: kb|g.23407.CDS.236

12. UTP:uridine 5'-phosphotransferase, EC 2.7.1.48
   Uridine + UTP <-> UMP + UDP  (cytosol)
   Genes: kb|g.23407.CDS.1523

13. dUTP:uridine 5'-phosphotransferase, EC 2.7.1.48
   Uridine + dUTP <-> UMP + dUDP  (cytosol)
   Genes: kb|g.23407.CDS.1523

14. dATP:uridine 5'-phosphotransferase, EC 2.7.1.48
   Uridine + dATP <-> UMP + dADP  (cytosol)
   Genes: kb|g.23407.CDS.1523

15. ATP:nucleoside-phosphate phosphotransferase, EC 2.7.4.14, 2.7.4.22, 2.7.4.4
   ATP + UMP <-> ADP + UDP  (cytosol)
   Genes: kb|g.23407.CDS.797

16. ATP:uridine 5'-phosphotransferase, EC 2.7.1.48
   ATP + Uridine <-> ADP + UMP  (cytosol)
   Genes: kb|g.23407.CDS.1523

17. GTP:uridine 5'-phosphotransferase, EC 2.7.1.48
   Uridine + GTP <-> UMP + GDP  (cytosol)
   Genes: kb|g.23407.CDS.1523

18. dATP:cytidine 5'-phosphotransferase, EC 2.7.1.48
   Cytidine + dATP <-> CMP + dADP  (cytosol)
   Genes: kb|g.23407.CDS.1523

19. dUTP:cytidine 5'-phosphotransferase, EC 2.7.1.48
   Cytidine + dUTP <-> CMP + dUDP  (cytosol)
   Genes: kb|g.23407.CDS.1523

20. ATP:nucleoside-diphosphate phosphatransferase, EC 2.7.4.6
   ATP + dUDP <-> ADP + dUTP  (cytosol)
   Genes: kb|g.23407.CDS.1555

21. dUTP nucleotidohydrolase, EC 3.6.1.19, 3.6.1.23
   H2O + dUTP -> PPi + dUMP  (cytosol)
   Genes: kb|g.23407.CDS.1019

22. 5,10-Methylenetetrahydrofolate:dUMP C-methyltransferase, EC 2.1.1.45
   5-10-Methylenetetrahydrofolate + dUMP -> Dihydrofolate + dTMP  (cytosol)
   Genes: kb|g.23407.CDS.141

23. ATP:dTMP phosphotransferase, EC 2.7.4.12, 2.7.4.13, 2.7.4.9
   ATP + dTMP <-> ADP + dTDP  (cytosol)
   Genes: kb|g.23407.CDS.610

24. dTTP:cytidine 5'-phosphotransferase, EC 2.7.1.48
   TTP + Cytidine <-> CMP + dTDP  (cytosol)
   Genes: kb|g.23407.CDS.1523

25. ATP:nucleoside-diphosphate phosphatransferase, EC 2.7.4.6
   ATP + dTDP <-> ADP + TTP  (cytosol)
   Genes: kb|g.23407.CDS.1555

26. Thymidylate 5'-phosphohydrolase, EC 3.1.3.35, 3.1.3.5
   H2O + dTMP -> H+ + Phosphate + Thymidine  (cytosol)
   Genes: kb|g.23407.CDS.1670 or kb|g.23407.CDS.1534

27. 5'-nucleotidase (dUMP), EC 3.1.3.5
   H2O + dUMP -> H+ + Phosphate + Deoxyuridine  (cytosol)
   Genes: kb|g.23407.CDS.1670 or kb|g.23407.CDS.1534

28. deoxyuridine:orthophosphate 2-deoxy-D-ribosyltransferase, EC 2.4.2.1, 2.4.2.23, 2.4.2.3
   H+ + Phosphate + Deoxyuridine <-> deoxyribose-1-phosphate + Uracil  (cytosol)
   Genes: (kb|g.23407.CDS.1206 or kb|g.23407.CDS.1886) or (kb|g.23407.CDS.2158 or kb|g.23407.CDS.2100)

29. UMP:pyrophosphate phosphoribosyltransferase, EC 2.4.2.9
   PRPP + Uracil -> PPi + UMP  (cytosol)
   Genes: (kb|g.23407.CDS.275 or kb|g.23407.CDS.1379) and kb|g.23407.CDS.275

30. Uracil hydro-lyase (adding D-ribose 5-phosphate), EC 3.2.-.-, 4.2.1.70
   ribose-5-phosphate + Uracil -> H2O + Pseudouridine 5'-phosphate  (cytosol)
   Genes: (kb|g.23407.CDS.1215 and kb|g.23407.CDS.471) or unknown genes and kb|g.23407.CDS.238 and unknown gene and kb|g.23407.CDS.1533)

31. Uridine:orthophosphate ribosyltransferase, EC 2.4.2.2, 2.4.2.3
   H+ + Uridine + Phosphate <-> Ribose 1-phosphate + Uracil  (cytosol)
   Genes: kb|g.23407.CDS.1728 or (kb|g.23407.CDS.1206 or kb|g.23407.CDS.1886)

32. Cytidine:orthophosphate alpha-D-ribosyltransferase, EC 2.4.2.2
   H+ + Phosphate + Cytidine <-> Ribose 1-phosphate + Cytosine  (cytosol)
   Genes: kb|g.23407.CDS.1206 or kb|g.23407.CDS.1886

33. ATP:dTMP phosphotransferase, EC 2.7.4.4, 2.7.4.9
   ATP + dUMP <-> ADP + dUDP  (cytosol)
   Genes: kb|g.23407.CDS.797

34. dGTP:cytidine 5'-phosphotransferase, EC 2.7.1.48
   Cytidine + dGTP <-> CMP + dGDP  (cytosol)
   Genes: kb|g.23407.CDS.1523

35. ATP:nucleoside-diphosphate phosphatransferase, EC 2.7.4.6
   ATP + dCDP <-> ADP + dCTP  (cytosol)
   Genes: kb|g.23407.CDS.1555

36. dCTP:cytidine 5'-phosphotransferase, EC 2.7.1.48
   dCTP + Cytidine <-> dCDP + CMP  (cytosol)
   Genes: kb|g.23407.CDS.1523

37. ATP:CMP phosphotransferase, EC 2.7.4.14, 2.7.4.25
   ATP + dCMP <-> ADP + dCDP  (cytosol)
   Genes: kb|g.23407.CDS.236

38. TRDR, EC 1.6.4.5, 1.8.1.9
   H+ + NADPH + trdox <-> NADP + trdrd  (cytosol)
   Genes: kb|g.23407.CDS.484 or kb|g.23407.CDS.611

39. Ribonucleotide reductase: UTP, EC 1.17.4.2
   trdrd + UTP -> H2O + dUTP + trdox  (cytosol)
   Genes: kb|g.23407.CDS.966

40. 2'-Deoxycytidine diphosphate:oxidized-thioredoxin 2'-oxidoreductase, EC 1.17.4.1
   trdrd + CDP -> dCDP + H2O + trdox  (cytosol)
   Genes: (kb|g.23407.CDS.1300 or kb|g.23407.CDS.1504 or kb|g.23407.CDS.1691) and kb|g.23407.CDS.943 and kb|g.23407.CDS.1309

41. 2'-Deoxyuridine 5'-diphosphate:oxidized-thioredoxin, EC 1.17.4.1
   UDP + trdrd -> H2O + dUDP + trdox  (cytosol)
   Genes: (kb|g.23407.CDS.1300 or kb|g.23407.CDS.1504 or kb|g.23407.CDS.1691) and kb|g.23407.CDS.943 and kb|g.23407.CDS.1309

42. UTP:cytidine 5'-phosphotransferase, EC 2.7.1.48
   Cytidine + UTP <-> CMP + UDP  (cytosol)
   Genes: kb|g.23407.CDS.1523

43. UTP:ammonia ligase(ADP-forming), EC 6.3.4.2
   ATP + H2O + L-Glutamine + UTP -> 2 H+ + ADP + Phosphate + CTP + L-Glutamate  (cytosol)
   Genes: kb|g.23407.CDS.163

44. (S)-Dihydroorotate:oxygen oxidoreductase, EC 1.3.3.1, 1.3.98.1
   O2 + S-Dihydroorotate -> H2O2 + Orotate  (cytosol)
   Genes: (kb|g.23407.CDS.121 or kb|g.23407.CDS.620) and kb|g.23407.CDS.717

45. Orotidine-5'-phosphate:pyrophosphate phosphoribosyltransferase, EC 2.4.2.10
   PRPP + Orotate -> PPi + Orotidylic acid  (cytosol)
   Genes: kb|g.23407.CDS.1937

46. Orotidine-5'-phosphate carboxy-lyase, EC 4.1.1.23
   H+ + Orotidylic acid -> UMP + CO2  (cytosol)
   Genes: kb|g.23407.CDS.1814

47. Cytidine-5'-monophosphate phosphohydrolase, EC 3.1.3.5, 3.1.3.91
   H2O + CMP -> H+ + Phosphate + Cytidine  (cytosol)
   Genes: kb|g.23407.CDS.1670 or kb|g.23407.CDS.1534

48. GTP:cytidine 5'-phosphotransferase, EC 2.7.1.-, 2.7.1.48
   Cytidine + GTP <-> CMP + GDP  (cytosol)
   Genes: kb|g.23407.CDS.1523

49. Cytidine aminohydrolase, EC 3.5.4.5
   H+ + H2O + Cytidine -> Uridine + NH3  (cytosol)
   Genes: kb|g.23407.CDS.1296

50. ATP:cytidine 5'-phosphotransferase, EC 2.7.1.-, 2.7.1.213, 2.7.1.48
   ATP + Cytidine <-> ADP + CMP  (cytosol)
   Genes: kb|g.23407.CDS.1523

51. ATP:CMP phosphotransferase, EC 2.7.4.14, 2.7.4.25
   ATP + CMP <-> ADP + CDP  (cytosol)
   Genes: kb|g.23407.CDS.236

52. 2',3'-Cyclic UMP 3'-nucleotidohydrolase, EC 3.1.4.16
   H2O + 2',3'-Cyclic UMP -> 3'-UMP  (cytosol)
   Genes: kb|g.23407.CDS.113 or kb|g.23407.CDS.759 or kb|g.23407.CDS.231 or kb|g.23407.CDS.384 or kb|g.23407.CDS.216 or kb|g.23407.CDS.642 or kb|g.23407.CDS.922

53. 2'-Deoxycytidine 5'-monophosphate phosphohydrolase, EC 3.1.3.-, 3.1.3.5
   H2O + dCMP -> H+ + Phosphate + Deoxycytidine  (cytosol)
   Genes: kb|g.23407.CDS.1670 or kb|g.23407.CDS.1534

54. Deoxycytidine aminohydrolase, EC 3.5.4.14, 3.5.4.5
   H+ + H2O + Deoxycytidine -> NH3 + Deoxyuridine  (cytosol)
   Genes: kb|g.23407.CDS.1296

55. (S)-Dihydroorotate amidohydrolase, EC 3.5.2.3
   H2O + S-Dihydroorotate <-> H+ + N-Carbamoyl-L-aspartate  (cytosol)
   Genes: kb|g.23407.CDS.647 or kb|g.23407.CDS.1998 or kb|g.23407.CDS.148

56. UDPglucose pyrophosphohydrolase, EC 3.6.1.45, 3.6.1.8, 3.6.1.9
   H2O + UDP-glucose -> UMP + Glucose-1-phosphate  (cytosol)
   Genes: kb|g.23407.CDS.1534

57. Carbon-dioxide:L-glutamine amido-ligase (ADP-forming,, EC 6.3.5.5
   2 ATP + H2O + H2CO3 + L-Glutamine -> H+ + 2 ADP + Phosphate + L-Glutamate + Carbamoylphosphate  (cytosol)
   Genes: kb|g.23407.CDS.1242 and kb|g.23407.CDS.1284

58. Carbamoyl-phosphate:L-aspartate carbamoyltransferase, EC 2.1.3.2
   L-Aspartate + Carbamoylphosphate -> 2 H+ + Phosphate + N-Carbamoyl-L-aspartate  (cytosol)
   Genes: kb|g.23407.CDS.1025

59. dCMP aminohydrolase, EC 3.5.4.12
   H+ + H2O + dCMP -> NH3 + dUMP  (cytosol)
   Genes: kb|g.23407.CDS.1559

Subsystem: Pyrimidine metabolism